One subsystem of simpleRev_recon3 (sysbiolux/ISB705MetabolicNetworkModeling), a genome-scale metabolic model of Homo sapiens: 2652 reactions and 291 genes (part 15 of 21).

1832. Transport of HisGlu, Extracellular
   Proton [extracellular space] + Histidyl-Glutamate [extracellular space] <=> Proton [cytosol] + Histidyl-Glutamate [cytosol]
   Genes: SLC15A1 or SLC15A2

1833. Transport of HisGluGln, Extracellular
   Proton [extracellular space] + Histidyl-Glutamyl-Glutamine [extracellular space] <=> Proton [cytosol] + Histidyl-Glutamyl-Glutamine [cytosol]
   Genes: SLC15A1 or SLC15A2

1834. Transport of HisGlyLys, Extracellular
   Proton [extracellular space] + Histidyl-Lysyl-Lysine [extracellular space] <=> Proton [cytosol] + Histidyl-Lysyl-Lysine [cytosol]
   Genes: SLC15A1 or SLC15A2

1835. Transport of HisHisLys, Extracellular
   Proton [extracellular space] + Histidyl-Histidyl-Lysine [extracellular space] <=> Proton [cytosol] + Histidyl-Histidyl-Lysine [cytosol]
   Genes: SLC15A1 or SLC15A2

1836. Transport of HisLysAla, Extracellular
   Proton [extracellular space] + Histidyl-Lysyl-Alanine [extracellular space] <=> Proton [cytosol] + Histidyl-Lysyl-Alanine [cytosol]
   Genes: SLC15A1 or SLC15A2

1837. Transport of HisLysGlu, Extracellular
   Proton [extracellular space] + Histidyl-Lysyl-Glutamate [extracellular space] <=> Proton [cytosol] + Histidyl-Lysyl-Glutamate [cytosol]
   Genes: SLC15A1 or SLC15A2

1838. Transport of HisLysIle, Extracellular
   Proton [extracellular space] + Histidyl-Lysyl-Isoleucine [extracellular space] <=> Proton [cytosol] + Histidyl-Lysyl-Isoleucine [cytosol]
   Genes: SLC15A1 or SLC15A2

1839. Transport of HisLysThr, Extracellular
   Proton [extracellular space] + Histidyl-Lysyl-Threonine [extracellular space] <=> Proton [cytosol] + Histidyl-Lysyl-Threonine [cytosol]
   Genes: SLC15A1 or SLC15A2

1840. Transport of HisLysVal, Extracellular
   Proton [extracellular space] + Histidyl-Lysyl-Valine [extracellular space] <=> Proton [cytosol] + Histidyl-Lysyl-Valine [cytosol]
   Genes: SLC15A1 or SLC15A2

1841. Transport of HisMet, Extracellular
   Proton [extracellular space] + Histidyl-Methionine [extracellular space] <=> Proton [cytosol] + Histidyl-Methionine [cytosol]
   Genes: SLC15A1 or SLC15A2

1842. Transport of HisMetGln, Extracellular
   Proton [extracellular space] + Histidyl-Methionyl-Glutamine [extracellular space] <=> Proton [cytosol] + Histidyl-Methionyl-Glutamine [cytosol]
   Genes: SLC15A1 or SLC15A2

1843. Transport of HisPheArg, Extracellular
   Proton [extracellular space] + Histidyl-Phenylalanyl-Arginine [extracellular space] <=> Proton [cytosol] + Histidyl-Phenylalanyl-Arginine [cytosol]
   Genes: SLC15A1 or SLC15A2

1844. Transport of HisProLys, Extracellular
   Proton [extracellular space] + Histidyl-Prolyl-Lysine [extracellular space] <=> Proton [cytosol] + Histidyl-Prolyl-Lysine [cytosol]
   Genes: SLC15A1 or SLC15A2

1845. Transport of HisTrpHis, Extracellular
   Proton [extracellular space] + Histidyl-Tryptophanyl-Histidine [extracellular space] <=> Proton [cytosol] + Histidyl-Tryptophanyl-Histidine [cytosol]
   Genes: SLC15A1 or SLC15A2

1846. Transport of IleArgIle, Extracellular
   Proton [extracellular space] + Isoleucyl-Arginyl-Isoleucine [extracellular space] <=> Proton [cytosol] + Isoleucyl-Arginyl-Isoleucine [cytosol]
   Genes: SLC15A1 or SLC15A2

1847. Transport of IleAsnHis, Extracellular
   Proton [extracellular space] + Isoleucyl-Asparaginyl-Histidine [extracellular space] <=> Proton [cytosol] + Isoleucyl-Asparaginyl-Histidine [cytosol]
   Genes: SLC15A1 or SLC15A2

1848. Transport of IleAsp, Extracellular
   Proton [extracellular space] + Isolecyl-Aspartate [extracellular space] <=> Proton [cytosol] + Isolecyl-Aspartate [cytosol]
   Genes: SLC15A1 or SLC15A2

1849. Transport of IleGlnGlu, Extracellular
   Proton [extracellular space] + Isolecyl-Glutaminyl-Glutamate [extracellular space] <=> Proton [cytosol] + Isolecyl-Glutaminyl-Glutamate [cytosol]
   Genes: SLC15A1 or SLC15A2

1850. Transport of IleGlyArg, Extracellular
   Proton [extracellular space] + Isolecyl-Glycyl-Arginine [extracellular space] <=> Proton [cytosol] + Isolecyl-Glycyl-Arginine [cytosol]
   Genes: SLC15A1 or SLC15A2

1851. Transport of IleProLys, Extracellular
   Proton [extracellular space] + Isolecyl-Prolyl-Lysine [extracellular space] <=> Proton [cytosol] + Isolecyl-Prolyl-Lysine [cytosol]
   Genes: SLC15A1 or SLC15A2

1852. Transport of IleSerArg, Extracellular
   Proton [extracellular space] + Isolecyl-Seryl-Arginine [extracellular space] <=> Proton [cytosol] + Isolecyl-Seryl-Arginine [cytosol]
   Genes: SLC15A1 or SLC15A2

1853. Transport of IleTrptyr, Extracellular
   Proton [extracellular space] + Isolecyl-Tryptophanyl-Tyrosine [extracellular space] <=> Proton [cytosol] + Isolecyl-Tryptophanyl-Tyrosine [cytosol]
   Genes: SLC15A1 or SLC15A2

1854. Transport of LeuAlaArg, Extracellular
   Proton [extracellular space] + Leucyl-Alanyl-Arginine [extracellular space] <=> Proton [cytosol] + Leucyl-Alanyl-Arginine [cytosol]
   Genes: SLC15A1 or SLC15A2

1855. Transport of LeuAsnAsp, Extracellular
   Proton [extracellular space] + Leucyl-Asparaginyl-Aspartate [extracellular space] <=> Proton [cytosol] + Leucyl-Asparaginyl-Aspartate [cytosol]
   Genes: SLC15A1 or SLC15A2

1856. Transport of LeuAspLys, Extracellular
   Proton [extracellular space] + Leucyl-Aspartyl-Lysine [extracellular space] <=> Proton [cytosol] + Leucyl-Aspartyl-Lysine [cytosol]
   Genes: SLC15A1 or SLC15A2

1857. Transport of LeuLeuTrp, Extracellular
   Proton [extracellular space] + Leucyl-Leucyl-Tryptophan [extracellular space] <=> Proton [cytosol] + Leucyl-Leucyl-Tryptophan [cytosol]
   Genes: SLC15A1 or SLC15A2

1858. Transport of LeuPro, Extracellular
   Proton [extracellular space] + Leucyl-Proline [extracellular space] <=> Proton [cytosol] + Leucyl-Proline [cytosol]
   Genes: SLC15A1 or SLC15A2

1859. Transport of LeuProArg, Extracellular
   Proton [extracellular space] + Leucyl-Prolyl-Arginine [extracellular space] <=> Proton [cytosol] + Leucyl-Prolyl-Arginine [cytosol]
   Genes: SLC15A1 or SLC15A2

1860. Transport of LeuSerTrp, Extracellular
   Proton [extracellular space] + Leucyl-Seryl-Tryptophan [extracellular space] <=> Proton [cytosol] + Leucyl-Seryl-Tryptophan [cytosol]
   Genes: SLC15A1 or SLC15A2

1861. Transport of LeuTrp, Extracellular
   Proton [extracellular space] + Leucyl-Tryptophan [extracellular space] <=> Proton [cytosol] + Leucyl-Tryptophan [cytosol]
   Genes: SLC15A1 or SLC15A2

1862. Transport of LeuTrpArg, Extracellular
   Proton [extracellular space] + Leucyl-Tryptophanyl-Arginine [extracellular space] <=> Proton [cytosol] + Leucyl-Tryptophanyl-Arginine [cytosol]
   Genes: SLC15A1 or SLC15A2

1863. Transport of Leutyrtyr, Extracellular
   Proton [extracellular space] + Leucyl-Tyrosyl-Tyrosine [extracellular space] <=> Proton [cytosol] + Leucyl-Tyrosyl-Tyrosine [cytosol]
   Genes: SLC15A1 or SLC15A2

1864. Transport of LeuVal, Extracellular
   Proton [extracellular space] + Leucyl-Valine [extracellular space] <=> Proton [cytosol] + Leucyl-Valine [cytosol]
   Genes: SLC15A1 or SLC15A2

1865. Transport of LysArgLeu, Extracellular
   Proton [extracellular space] + Lysyl-Arginyl-Leucine [extracellular space] <=> Proton [cytosol] + Lysyl-Arginyl-Leucine [cytosol]
   Genes: SLC15A1 or SLC15A2

1866. Transport of LysCysHis, Extracellular
   Proton [extracellular space] + Lysyl-Cysteinyl-Histidine [extracellular space] <=> Proton [cytosol] + Lysyl-Cysteinyl-Histidine [cytosol]
   Genes: SLC15A1 or SLC15A2

1867. Transport of LysGlnPhe, Extracellular
   Proton [extracellular space] + Lysyl-Glutaminyl-Phenylalanine [extracellular space] <=> Proton [cytosol] + Lysyl-Glutaminyl-Phenylalanine [cytosol]
   Genes: SLC15A1 or SLC15A2

1868. Transport of LysGluGlu, Extracellular
   Proton [extracellular space] + Lysyl-Glutamyl-Glutamate [extracellular space] <=> Proton [cytosol] + Lysyl-Glutamyl-Glutamate [cytosol]
   Genes: SLC15A1 or SLC15A2

1869. Transport of LysLysLys, Extracellular
   Proton [extracellular space] + Lysyl-Lysyl-Lysine [extracellular space] <=> Proton [cytosol] + Lysyl-Lysyl-Lysine [cytosol]
   Genes: SLC15A1 or SLC15A2

1870. Transport of LysPheIle, Extracellular
   Proton [extracellular space] + Lysyl-Phenylalanyl-Isoleucine [extracellular space] <=> Proton [cytosol] + Lysyl-Phenylalanyl-Isoleucine [cytosol]
   Genes: SLC15A1 or SLC15A2

1871. Transport of LysTrpArg, Extracellular
   Proton [extracellular space] + Lysyl-Tryptophanyl-Arginine [extracellular space] <=> Proton [cytosol] + Lysyl-Tryptophanyl-Arginine [cytosol]
   Genes: SLC15A1 or SLC15A2

1872. Transport of LystyrIle, Extracellular
   Proton [extracellular space] + Lysyl-Tyrosyl-Isoleucine [extracellular space] <=> Proton [cytosol] + Lysyl-Tyrosyl-Isoleucine [cytosol]
   Genes: SLC15A1 or SLC15A2

1873. Transport of LysValPhe, Extracellular
   Proton [extracellular space] + Lysyl-Valyl-Phenylalanine [extracellular space] <=> Proton [cytosol] + Lysyl-Valyl-Phenylalanine [cytosol]
   Genes: SLC15A1 or SLC15A2

1874. Transport of LysValTrp, Extracellular
   Proton [extracellular space] + Lysyl-Valyl-Tryptophan [extracellular space] <=> Proton [cytosol] + Lysyl-Valyl-Tryptophan [cytosol]
   Genes: SLC15A1 or SLC15A2

1875. Transport of MetArgLeu, Extracellular
   Proton [extracellular space] + Methionyl-Arginyl-Leucine [extracellular space] <=> Proton [cytosol] + Methionyl-Arginyl-Leucine [cytosol]
   Genes: SLC15A1 or SLC15A2

1876. Transport of MetAsntyr, Extracellular
   Proton [extracellular space] + Methionyl-Asparaginyl-Tyrosine [extracellular space] <=> Proton [cytosol] + Methionyl-Asparaginyl-Tyrosine [cytosol]
   Genes: SLC15A1 or SLC15A2

1877. Transport of MetGlntyr, Extracellular
   Proton [extracellular space] + Methionyl-Glutaminyl-Tyrosine [extracellular space] <=> Proton [cytosol] + Methionyl-Glutaminyl-Tyrosine [cytosol]
   Genes: SLC15A1 or SLC15A2

1878. Transport of MetGlyArg, Extracellular
   Proton [extracellular space] + Methionyl-Glycyl-Arginine [extracellular space] <=> Proton [cytosol] + Methionyl-Glycyl-Arginine [cytosol]
   Genes: SLC15A1 or SLC15A2

1879. Transport of MetHisLys, Extracellular
   Proton [extracellular space] + Methionyl-Histidyl-Lysine [extracellular space] <=> Proton [cytosol] + Methionyl-Histidyl-Lysine [cytosol]
   Genes: SLC15A1 or SLC15A2

1880. Transport of MetMetIle, Extracellular
   Proton [extracellular space] + Methionyl-Methionyl-Isoleucine [extracellular space] <=> Proton [cytosol] + Methionyl-Methionyl-Isoleucine [cytosol]
   Genes: SLC15A1 or SLC15A2

1881. Transport of MetPheArg, Extracellular
   Proton [extracellular space] + Methionyl-Phenylalanyl-Arginine [extracellular space] <=> Proton [cytosol] + Methionyl-Phenylalanyl-Arginine [cytosol]
   Genes: SLC15A1 or SLC15A2

1882. Transport of MetTrpPhe, Extracellular
   Proton [extracellular space] + Methionyl-Tryptophanyl-Phenylalanine [extracellular space] <=> Proton [cytosol] + Methionyl-Tryptophanyl-Phenylalanine [cytosol]
   Genes: SLC15A1 or SLC15A2

1883. Transport of PheAsnMet, Extracellular
   Proton [extracellular space] + Phenylalanyl-Asparaginyl-Methionine [extracellular space] <=> Proton [cytosol] + Phenylalanyl-Asparaginyl-Methionine [cytosol]
   Genes: SLC15A1 or SLC15A2

1884. Transport of PheAsp, Extracellular
   Proton [extracellular space] + Phenylalanyl-Aspartate [extracellular space] <=> Proton [cytosol] + Phenylalanyl-Aspartate [cytosol]
   Genes: SLC15A1 or SLC15A2

1885. Transport of PheGlnPhe, Extracellular
   Proton [extracellular space] + Phenylalanyl-Glutaminyl-Phenylalanine [extracellular space] <=> Proton [cytosol] + Phenylalanyl-Glutaminyl-Phenylalanine [cytosol]
   Genes: SLC15A1 or SLC15A2

1886. Transport of PheLeu, Extracellular
   Proton [extracellular space] + Phenylalanyl-Leucine [extracellular space] <=> Proton [cytosol] + Phenylalanyl-Leucine [cytosol]
   Genes: SLC15A1 or SLC15A2

1887. Transport of PheLeuAsp, Extracellular
   Proton [extracellular space] + Phenylalanyl-Leucyl-Aspartate [extracellular space] <=> Proton [cytosol] + Phenylalanyl-Leucyl-Aspartate [cytosol]
   Genes: SLC15A1 or SLC15A2

1888. Transport of PheLeuHis, Extracellular
   Proton [extracellular space] + Phenylalanyl-Leucyl-Histidine [extracellular space] <=> Proton [cytosol] + Phenylalanyl-Leucyl-Histidine [cytosol]
   Genes: SLC15A1 or SLC15A2

1889. Transport of PheLysAla, Extracellular
   Proton [extracellular space] + Phenylalanyl-Lysyl-Alanine [extracellular space] <=> Proton [cytosol] + Phenylalanyl-Lysyl-Alanine [cytosol]
   Genes: SLC15A1 or SLC15A2

1890. Transport of PheLysPro, Extracellular
   Proton [extracellular space] + Phenylalanyl-Lysyl-Proline [extracellular space] <=> Proton [cytosol] + Phenylalanyl-Lysyl-Proline [cytosol]
   Genes: SLC15A1 or SLC15A2

1891. Transport of PhePhe, Extracellular
   Proton [extracellular space] + Phenylalanyl-Phenylalanine [extracellular space] <=> Proton [cytosol] + Phenylalanyl-Phenylalanine [cytosol]
   Genes: SLC15A1 or SLC15A2

1892. Transport of PhePheAsn, Extracellular
   Proton [extracellular space] + Phenylalanyl-Phenylalaninyl-Asparagine [extracellular space] <=> Proton [cytosol] + Phenylalanyl-Phenylalaninyl-Asparagine [cytosol]
   Genes: SLC15A1 or SLC15A2

1893. Transport of PhePheThr, Extracellular
   Proton [extracellular space] + Phenylalanyl-Phenylalaninyl-Threonine [extracellular space] <=> Proton [cytosol] + Phenylalanyl-Phenylalaninyl-Threonine [cytosol]
   Genes: SLC15A1 or SLC15A2

1894. Transport of PheProArg, Extracellular
   Proton [extracellular space] + Phenylalanyl-Prolyl-Arginine [extracellular space] <=> Proton [cytosol] + Phenylalanyl-Prolyl-Arginine [cytosol]
   Genes: SLC15A1 or SLC15A2

1895. Transport of PheSerTrp, Extracellular
   Proton [extracellular space] + Phenylalanyl-Seryl-Tryptophan [extracellular space] <=> Proton [cytosol] + Phenylalanyl-Seryl-Tryptophan [cytosol]
   Genes: SLC15A1 or SLC15A2

1896. Transport of PheThrLys, Extracellular
   Proton [extracellular space] + Phenylalanyl-Threonyl-Lysine [extracellular space] <=> Proton [cytosol] + Phenylalanyl-Threonyl-Lysine [cytosol]
   Genes: SLC15A1 or SLC15A2

1897. Transport of PheTrpLeu, Extracellular
   Proton [extracellular space] + Phenylalanyl-Tryptophanyl-Leucine [extracellular space] <=> Proton [cytosol] + Phenylalanyl-Tryptophanyl-Leucine [cytosol]
   Genes: SLC15A1 or SLC15A2

1898. Transport of Phetyr, Extracellular
   Proton [extracellular space] + Phenylalanyl-Tyrosine [extracellular space] <=> Proton [cytosol] + Phenylalanyl-Tyrosine [cytosol]
   Genes: SLC15A1 or SLC15A2

1899. Transport of PhetyrGln, Extracellular
   Proton [extracellular space] + Phenylalanyl-Tyrosinyl-Glutamine [extracellular space] <=> Proton [cytosol] + Phenylalanyl-Tyrosinyl-Glutamine [cytosol]
   Genes: SLC15A1 or SLC15A2

1900. Transport of PhetyrLys, Extracellular
   Proton [extracellular space] + Phenylalanyl-Tyrosinyl-Lysine [extracellular space] <=> Proton [cytosol] + Phenylalanyl-Tyrosinyl-Lysine [cytosol]
   Genes: SLC15A1 or SLC15A2

1901. Transport of ProArgAsp, Extracellular
   Proton [extracellular space] + Prolyl-Arginyl-Aspartate [extracellular space] <=> Proton [cytosol] + Prolyl-Arginyl-Aspartate [cytosol]
   Genes: SLC15A1 or SLC15A2

1902. Transport of ProArgCys, Extracellular
   Proton [extracellular space] + Prolyl-Arginyl-Cysteine [extracellular space] <=> Proton [cytosol] + Prolyl-Arginyl-Cysteine [cytosol]
   Genes: SLC15A1 or SLC15A2

1903. Transport of ProAsnCys, Extracellular
   Proton [extracellular space] + Prolyl-Asparaginyl-Cysteine [extracellular space] <=> Proton [cytosol] + Prolyl-Asparaginyl-Cysteine [cytosol]
   Genes: SLC15A1 or SLC15A2

1904. Transport of ProCys, Extracellular
   Proton [extracellular space] + Prolyl-Cysteine [extracellular space] <=> Proton [cytosol] + Prolyl-Cysteine [cytosol]
   Genes: SLC15A1 or SLC15A2

1905. Transport of ProGlnPro, Extracellular
   Proton [extracellular space] + Prolyl-Glutaminyl-Proline [extracellular space] <=> Proton [cytosol] + Prolyl-Glutaminyl-Proline [cytosol]
   Genes: SLC15A1 or SLC15A2

1906. Transport of ProGluLys, Extracellular
   Proton [extracellular space] + Prolyl-Glutamatsyl-Lysine [extracellular space] <=> Proton [cytosol] + Prolyl-Glutamatsyl-Lysine [cytosol]
   Genes: SLC15A1 or SLC15A2

1907. Transport of ProHis, Extracellular
   Proton [extracellular space] + Prolyl-Histidine [extracellular space] <=> Proton [cytosol] + Prolyl-Histidine [cytosol]
   Genes: SLC15A1 or SLC15A2

1908. Transport of ProHistyr, Extracellular
   Proton [extracellular space] + Prolyl-Histidyl-Tyrosine [extracellular space] <=> Proton [cytosol] + Prolyl-Histidyl-Tyrosine [cytosol]
   Genes: SLC15A1 or SLC15A2

1909. Transport of ProLeuArg, Extracellular
   Proton [extracellular space] + Prolyl-Leucyl-Arginine [extracellular space] <=> Proton [cytosol] + Prolyl-Leucyl-Arginine [cytosol]
   Genes: SLC15A1 or SLC15A2

1910. Transport of ProLysPro, Extracellular
   Proton [extracellular space] + Prolyl-Lysyl-Proline [extracellular space] <=> Proton [cytosol] + Prolyl-Lysyl-Proline [cytosol]
   Genes: SLC15A1 or SLC15A2

1911. Transport of ProPhe, Extracellular
   Proton [extracellular space] + Prolyl-Phenylalanine [extracellular space] <=> Proton [cytosol] + Prolyl-Phenylalanine [cytosol]
   Genes: SLC15A1 or SLC15A2

1912. Transport of ProProArg, Extracellular
   Proton [extracellular space] + Prolyl-Prolyl-Arginine [extracellular space] <=> Proton [cytosol] + Prolyl-Prolyl-Arginine [cytosol]
   Genes: SLC15A1 or SLC15A2

1913. Transport of ProProPro, Extracellular
   Proton [extracellular space] + Prolyl-Prolyl-Proline [extracellular space] <=> Proton [cytosol] + Prolyl-Prolyl-Proline [cytosol]
   Genes: SLC15A1 or SLC15A2

1914. Transport of ProTrpLys, Extracellular
   Proton [extracellular space] + Prolyl-Tryptophanyl-Lysine [extracellular space] <=> Proton [cytosol] + Prolyl-Tryptophanyl-Lysine [cytosol]
   Genes: SLC15A1 or SLC15A2

1915. Transport of ProTrpThr, Extracellular
   Proton [extracellular space] + Prolyl-Tryptophanyl-Threonine [extracellular space] <=> Proton [cytosol] + Prolyl-Tryptophanyl-Threonine [cytosol]
   Genes: SLC15A1 or SLC15A2

1916. Transport of ProValGln, Extracellular
   Proton [extracellular space] + Prolyl-Valyl-Glutamine [extracellular space] <=> Proton [cytosol] + Prolyl-Valyl-Glutamine [cytosol]
   Genes: SLC15A1 or SLC15A2

1917. Transport of SerArgAla, Extracellular
   Proton [extracellular space] + Seryl-Arginyl-Alanine [extracellular space] <=> Proton [cytosol] + Seryl-Arginyl-Alanine [cytosol]
   Genes: SLC15A1 or SLC15A2

1918. Transport of SerArgTrp, Extracellular
   Proton [extracellular space] + Seryl-Arginyl-Tryptophan [extracellular space] <=> Proton [cytosol] + Seryl-Arginyl-Tryptophan [cytosol]
   Genes: SLC15A1 or SLC15A2

1919. Transport of SerCysArg, Extracellular
   Proton [extracellular space] + Seryl-Cysteinyl-Arginine [extracellular space] <=> Proton [cytosol] + Seryl-Cysteinyl-Arginine [cytosol]
   Genes: SLC15A1 or SLC15A2

1920. Transport of SerGlyGlu, Extracellular
   Proton [extracellular space] + Seryl-Glycyl-Glutamate [extracellular space] <=> Proton [cytosol] + Seryl-Glycyl-Glutamate [cytosol]
   Genes: SLC15A1 or SLC15A2

1921. Transport of SerLysHis, Extracellular
   Proton [extracellular space] + Seryl-Lysyl-Histidine [extracellular space] <=> Proton [cytosol] + Seryl-Lysyl-Histidine [cytosol]
   Genes: SLC15A1 or SLC15A2

1922. Transport of SerPheLys, Extracellular
   Proton [extracellular space] + Seryl-Phenylalanyl-Lysine [extracellular space] <=> Proton [cytosol] + Seryl-Phenylalanyl-Lysine [cytosol]
   Genes: SLC15A1 or SLC15A2

1923. Transport of SerTrpHis, Extracellular
   Proton [extracellular space] + Seryl-Tryptophanyl-Histidine [extracellular space] <=> Proton [cytosol] + Seryl-Tryptophanyl-Histidine [cytosol]
   Genes: SLC15A1 or SLC15A2

1924. Transport of ThrArgtyr, Extracellular
   Proton [extracellular space] + Threonyl-Arginyl-Tyrosine [extracellular space] <=> Proton [cytosol] + Threonyl-Arginyl-Tyrosine [cytosol]
   Genes: SLC15A1 or SLC15A2

1925. Transport of ThrAsntyr, Extracellular
   Proton [extracellular space] + Threonyl-Asparaginyl-Tyrosine [extracellular space] <=> Proton [cytosol] + Threonyl-Asparaginyl-Tyrosine [cytosol]
   Genes: SLC15A1 or SLC15A2

1926. Transport of ThrGlnGlu, Extracellular
   Proton [extracellular space] + Threonyl-Glutaminyl-Glutamate [extracellular space] <=> Proton [cytosol] + Threonyl-Glutaminyl-Glutamate [cytosol]
   Genes: SLC15A1 or SLC15A2

1927. Transport of ThrGlntyr, Extracellular
   Proton [extracellular space] + Threonyl-Glutaminyl-Tyrosine [extracellular space] <=> Proton [cytosol] + Threonyl-Glutaminyl-Tyrosine [cytosol]
   Genes: SLC15A1 or SLC15A2

1928. Transport of ThrHisHis, Extracellular
   Proton [extracellular space] + Threonyl-Histidinyl-Histidine [extracellular space] <=> Proton [cytosol] + Threonyl-Histidinyl-Histidine [cytosol]
   Genes: SLC15A1 or SLC15A2

1929. Transport of ThrIleArg, Extracellular
   Proton [extracellular space] + Threonyl-Isoleucyl-Arginine [extracellular space] <=> Proton [cytosol] + Threonyl-Isoleucyl-Arginine [cytosol]
   Genes: SLC15A1 or SLC15A2

1930. Transport of ThrMetArg, Extracellular
   Proton [extracellular space] + Threonyl-Methionyl-Arginine [extracellular space] <=> Proton [cytosol] + Threonyl-Methionyl-Arginine [cytosol]
   Genes: SLC15A1 or SLC15A2

1931. Transport of ThrPheArg, Extracellular
   Proton [extracellular space] + Threonyl-Phenylalanyl-Arginine [extracellular space] <=> Proton [cytosol] + Threonyl-Phenylalanyl-Arginine [cytosol]
   Genes: SLC15A1 or SLC15A2

1932. Transport of ThrSerArg, Extracellular
   Proton [extracellular space] + Threonyl-Seryl-Arginine [extracellular space] <=> Proton [cytosol] + Threonyl-Seryl-Arginine [cytosol]
   Genes: SLC15A1 or SLC15A2

1933. Transport of ThrThrArg, Extracellular
   Proton [extracellular space] + Threonyl-Threonyl-Arginine [extracellular space] <=> Proton [cytosol] + Threonyl-Threonyl-Arginine [cytosol]
   Genes: SLC15A1 or SLC15A2

1934. Transport of ThrtyrMet, Extracellular
   Proton [extracellular space] + Threonyl-Tyrosyl-Methionine [extracellular space] <=> Proton [cytosol] + Threonyl-Tyrosyl-Methionine [cytosol]
   Genes: SLC15A1 or SLC15A2

1935. Transport of TrpAlaPro, Extracellular
   Proton [extracellular space] + Tryptophanyl-Alanyl-Proline [extracellular space] <=> Proton [cytosol] + Tryptophanyl-Alanyl-Proline [cytosol]
   Genes: SLC15A1 or SLC15A2

1936. Transport of TrpArgAla, Extracellular
   Proton [extracellular space] + Tryptophanyl-Arginyl-Alanine [extracellular space] <=> Proton [cytosol] + Tryptophanyl-Arginyl-Alanine [cytosol]
   Genes: SLC15A1 or SLC15A2

1937. Transport of TrpAspAsp, Extracellular
   Proton [extracellular space] + Tryptophanyl-Aspartyl-Aspartate [extracellular space] <=> Proton [cytosol] + Tryptophanyl-Aspartyl-Aspartate [cytosol]
   Genes: SLC15A1 or SLC15A2

1938. Transport of TrpGlnGln, Extracellular
   Proton [extracellular space] + Tryptophanyl-Glutaminyl-Glutamine [extracellular space] <=> Proton [cytosol] + Tryptophanyl-Glutaminyl-Glutamine [cytosol]
   Genes: SLC15A1 or SLC15A2

1939. Transport of TrpGluGly, Extracellular
   Proton [extracellular space] + Tryptophanyl-Glutamyl-Glycine [extracellular space] <=> Proton [cytosol] + Tryptophanyl-Glutamyl-Glycine [cytosol]
   Genes: SLC15A1 or SLC15A2

1940. Transport of TrpGluLeu, Extracellular
   Proton [extracellular space] + Tryptophanyl-Glutamyl-Leucine [extracellular space] <=> Proton [cytosol] + Tryptophanyl-Glutamyl-Leucine [cytosol]
   Genes: SLC15A1 or SLC15A2

1941. Transport of TrpGluPro, Extracellular
   Proton [extracellular space] + Tryptophanyl-Glutamyl-Proline [extracellular space] <=> Proton [cytosol] + Tryptophanyl-Glutamyl-Proline [cytosol]
   Genes: SLC15A1 or SLC15A2

1942. Transport of TrpGlutyr, Extracellular
   Proton [extracellular space] + Tryptophanyl-Glutamyl-Tyrosine [extracellular space] <=> Proton [cytosol] + Tryptophanyl-Glutamyl-Tyrosine [cytosol]
   Genes: SLC15A1 or SLC15A2

1943. Transport of TrpGlyLeu, Extracellular
   Proton [extracellular space] + Tryptophanyl-Glycyl-Leucine [extracellular space] <=> Proton [cytosol] + Tryptophanyl-Glycyl-Leucine [cytosol]
   Genes: SLC15A1 or SLC15A2

1944. Transport of TrpGlyPhe, Extracellular
   Proton [extracellular space] + Tryptophanyl-Glycyl-Phenylalanine [extracellular space] <=> Proton [cytosol] + Tryptophanyl-Glycyl-Phenylalanine [cytosol]
   Genes: SLC15A1 or SLC15A2

1945. Transport of TrpGlyVal, Extracellular
   Proton [extracellular space] + Tryptophanyl-Glycyl-Valine [extracellular space] <=> Proton [cytosol] + Tryptophanyl-Glycyl-Valine [cytosol]
   Genes: SLC15A1 or SLC15A2

1946. Transport of TrpHisMet, Extracellular
   Proton [extracellular space] + Tryptophanyl-Histidyl-Methionine [extracellular space] <=> Proton [cytosol] + Tryptophanyl-Histidyl-Methionine [cytosol]
   Genes: SLC15A1 or SLC15A2

1947. Transport of TrpIleLys, Extracellular
   Proton [extracellular space] + Tryptophanyl-Isoleucyl-Lysine [extracellular space] <=> Proton [cytosol] + Tryptophanyl-Isoleucyl-Lysine [cytosol]
   Genes: SLC15A1 or SLC15A2

1948. Transport of TrpIleTrp, Extracellular
   Proton [extracellular space] + Tryptophanyl-Isoleucyl-Tryptophan [extracellular space] <=> Proton [cytosol] + Tryptophanyl-Isoleucyl-Tryptophan [cytosol]
   Genes: SLC15A1 or SLC15A2

1949. Transport of TrpLeuVal, Extracellular
   Proton [extracellular space] + Tryptophanyl-Leucyl-Valine [extracellular space] <=> Proton [cytosol] + Tryptophanyl-Leucyl-Valine [cytosol]
   Genes: SLC15A1 or SLC15A2

1950. Transport of TrpLys, Extracellular
   Proton [extracellular space] + Tryptophanyl-Lysine [extracellular space] <=> Proton [cytosol] + Tryptophanyl-Lysine [cytosol]
   Genes: SLC15A1 or SLC15A2

1951. Transport of TrpMetArg, Extracellular
   Proton [extracellular space] + Tryptophanyl-Methionyl-Arginine [extracellular space] <=> Proton [cytosol] + Tryptophanyl-Methionyl-Arginine [cytosol]
   Genes: SLC15A1 or SLC15A2

1952. Transport of TrpMetVal, Extracellular
   Proton [extracellular space] + Tryptophanyl-Methionyl-Valine [extracellular space] <=> Proton [cytosol] + Tryptophanyl-Methionyl-Valine [cytosol]
   Genes: SLC15A1 or SLC15A2

1953. Transport of TrpPhe, Extracellular
   Proton [extracellular space] + Tryptophanyl-Phenylalanine [extracellular space] <=> Proton [cytosol] + Tryptophanyl-Phenylalanine [cytosol]
   Genes: SLC15A1 or SLC15A2

1954. Transport of TrpProGly, Extracellular
   Proton [extracellular space] + Tryptophanyl-Prolyl-Glycine [extracellular space] <=> Proton [cytosol] + Tryptophanyl-Prolyl-Glycine [cytosol]
   Genes: SLC15A1 or SLC15A2

1955. Transport of TrpProLeu, Extracellular
   Proton [extracellular space] + Tryptophanyl-Prolyl-Leucine [extracellular space] <=> Proton [cytosol] + Tryptophanyl-Prolyl-Leucine [cytosol]
   Genes: SLC15A1 or SLC15A2

1956. Transport of TrpProVal, Extracellular
   Proton [extracellular space] + Tryptophanyl-Prolyl-Valine [extracellular space] <=> Proton [cytosol] + Tryptophanyl-Prolyl-Valine [cytosol]
   Genes: SLC15A1 or SLC15A2

1957. Transport of TrpSertyr, Extracellular
   Proton [extracellular space] + Tryptophanyl-Seryl-Tyrosine [extracellular space] <=> Proton [cytosol] + Tryptophanyl-Seryl-Tyrosine [cytosol]
   Genes: SLC15A1 or SLC15A2

1958. Transport of TrpThrGlu, Extracellular
   Proton [extracellular space] + Tryptophanyl-Threonyl-Glutamate [extracellular space] <=> Proton [cytosol] + Tryptophanyl-Threonyl-Glutamate [cytosol]
   Genes: SLC15A1 or SLC15A2

1959. Transport of TrpThrIle, Extracellular
   Proton [extracellular space] + Tryptophanyl-Threonyl-Isoleucine [extracellular space] <=> Proton [cytosol] + Tryptophanyl-Threonyl-Isoleucine [cytosol]
   Genes: SLC15A1 or SLC15A2

1960. Transport of TrpThrtyr, Extracellular
   Proton [extracellular space] + Tryptophanyl-Threonyl-Tyrosine [extracellular space] <=> Proton [cytosol] + Tryptophanyl-Threonyl-Tyrosine [cytosol]
   Genes: SLC15A1 or SLC15A2

1961. Transport of TrptyrGln, Extracellular
   Proton [extracellular space] + Tryptophanyl-Tyrosyl-Glutamine [extracellular space] <=> Proton [cytosol] + Tryptophanyl-Tyrosyl-Glutamine [cytosol]
   Genes: SLC15A1 or SLC15A2

1962. Transport of Trptyrtyr, Extracellular
   Proton [extracellular space] + Tryptophanyl-Tyrosyl-Tyrosine [extracellular space] <=> Proton [cytosol] + Tryptophanyl-Tyrosyl-Tyrosine [cytosol]
   Genes: SLC15A1 or SLC15A2

1963. Transport of TrpValAsp, Extracellular
   Proton [extracellular space] + Tryptophanyl-Valyl-Aspartate [extracellular space] <=> Proton [cytosol] + Tryptophanyl-Valyl-Aspartate [cytosol]
   Genes: SLC15A1 or SLC15A2

1964. Transport of TyrAla, Extracellular
   Proton [extracellular space] + Tyrosyl-Alanine [extracellular space] <=> Proton [cytosol] + Tyrosyl-Alanine [cytosol]
   Genes: SLC15A1 or SLC15A2

1965. Transport of TyrAlaPhe, Extracellular
   Proton [extracellular space] + Tyrosyl-Alaninyl-Phenylalanine [extracellular space] <=> Proton [cytosol] + Tyrosyl-Alaninyl-Phenylalanine [cytosol]
   Genes: SLC15A1 or SLC15A2

1966. Transport of TyrArgGlu, Extracellular
   Proton [extracellular space] + Tyrosyl-Arginyl-Glutamate [extracellular space] <=> Proton [cytosol] + Tyrosyl-Arginyl-Glutamate [cytosol]
   Genes: SLC15A1 or SLC15A2

1967. Transport of TyrArgSer, Extracellular
   Proton [extracellular space] + Tyrosyl-Arginyl-Serine [extracellular space] <=> Proton [cytosol] + Tyrosyl-Arginyl-Serine [cytosol]
   Genes: SLC15A1 or SLC15A2

1968. Transport of TyrAspArg, Extracellular
   Proton [extracellular space] + Tyrosyl-Aspartyl-Arginine [extracellular space] <=> Proton [cytosol] + Tyrosyl-Aspartyl-Arginine [cytosol]
   Genes: SLC15A1 or SLC15A2

1969. Transport of TyrCysGly, Extracellular
   Proton [extracellular space] + Tyrosyl-Cysteinyl-Glycine [extracellular space] <=> Proton [cytosol] + Tyrosyl-Cysteinyl-Glycine [cytosol]
   Genes: SLC15A1 or SLC15A2

1970. Transport of TyrCysThr, Extracellular
   Proton [extracellular space] + Tyrosyl-Cysteinyl-Threonine [extracellular space] <=> Proton [cytosol] + Tyrosyl-Cysteinyl-Threonine [cytosol]
   Genes: SLC15A1 or SLC15A2

1971. Transport of TyrGlu, Extracellular
   Proton [extracellular space] + Tyrosyl-Glutamate [extracellular space] <=> Proton [cytosol] + Tyrosyl-Glutamate [cytosol]
   Genes: SLC15A1 or SLC15A2

1972. Transport of TyrLeuArg, Extracellular
   Proton [extracellular space] + Tyrosyl-Leucyl-Arginine [extracellular space] <=> Proton [cytosol] + Tyrosyl-Leucyl-Arginine [cytosol]
   Genes: SLC15A1 or SLC15A2

1973. Transport of TyrPhetyr, Extracellular
   Proton [extracellular space] + Tyrosyl-Phenylalanyl-Tyrosine [extracellular space] <=> Proton [cytosol] + Tyrosyl-Phenylalanyl-Tyrosine [cytosol]
   Genes: SLC15A1 or SLC15A2

1974. Transport of TyrThr, Extracellular
   Proton [extracellular space] + Tyrosyl-Threonine [extracellular space] <=> Proton [cytosol] + Tyrosyl-Threonine [cytosol]
   Genes: SLC15A1 or SLC15A2

1975. Transport of TyrTrpPhe, Extracellular
   Proton [extracellular space] + Tyrosyl-Tryptophanyl-Phenylalanine [extracellular space] <=> Proton [cytosol] + Tyrosyl-Tryptophanyl-Phenylalanine [cytosol]
   Genes: SLC15A1 or SLC15A2

1976. Transport of Tyrtyr, Extracellular
   Proton [extracellular space] + Tyrosyl-Tyrosine [extracellular space] <=> Proton [cytosol] + Tyrosyl-Tyrosine [cytosol]
   Genes: SLC15A1 or SLC15A2

1977. Transport of TyrValMet, Extracellular
   Proton [extracellular space] + Tyrosyl-Valyl-Methionine [extracellular space] <=> Proton [cytosol] + Tyrosyl-Valyl-Methionine [cytosol]
   Genes: SLC15A1 or SLC15A2

1978. Transport of ValArgGly, Extracellular
   Proton [extracellular space] + Valyl-Arginyl-Glycine [extracellular space] <=> Proton [cytosol] + Valyl-Arginyl-Glycine [cytosol]
   Genes: SLC15A1 or SLC15A2

1979. Transport of ValHisAsn, Extracellular
   Proton [extracellular space] + Valyl-Histidyl-Asparagine [extracellular space] <=> Proton [cytosol] + Valyl-Histidyl-Asparagine [cytosol]
   Genes: SLC15A1 or SLC15A2

1980. Transport of ValLeuPhe, Extracellular
   Proton [extracellular space] + Valyl-Leucyl-Phenylalanine [extracellular space] <=> Proton [cytosol] + Valyl-Leucyl-Phenylalanine [cytosol]
   Genes: SLC15A1 or SLC15A2

1981. Transport of ValLystyr, Extracellular
   Proton [extracellular space] + Valyl-Lysyl-Tyrosine [extracellular space] <=> Proton [cytosol] + Valyl-Lysyl-Tyrosine [cytosol]
   Genes: SLC15A1 or SLC15A2

1982. Transport of ValPheArg, Extracellular
   Proton [extracellular space] + Valyl-Phenylalanyl-Arginine [extracellular space] <=> Proton [cytosol] + Valyl-Phenylalanyl-Arginine [cytosol]
   Genes: SLC15A1 or SLC15A2

1983. Transport of ValProTrp, Extracellular
   Proton [extracellular space] + Valyl-Prolyl-Tryptophan [extracellular space] <=> Proton [cytosol] + Valyl-Prolyl-Tryptophan [cytosol]
   Genes: SLC15A1 or SLC15A2

1984. Transport of ValSerArg, Extracellular
   Proton [extracellular space] + Valyl-Seryl-Arginine [extracellular space] <=> Proton [cytosol] + Valyl-Seryl-Arginine [cytosol]
   Genes: SLC15A1 or SLC15A2

1985. Transport of ValTrpPhe, Extracellular
   Proton [extracellular space] + Valyl-Tryptophanyl-Phenylalanine [extracellular space] <=> Proton [cytosol] + Valyl-Tryptophanyl-Phenylalanine [cytosol]
   Genes: SLC15A1 or SLC15A2

1986. Transport of ValTrpVal, Extracellular
   Proton [extracellular space] + Valyl-Tryptophanyl-Valine [extracellular space] <=> Proton [cytosol] + Valyl-Tryptophanyl-Valine [cytosol]
   Genes: SLC15A1 or SLC15A2

1987. Transport of ValVal, Extracellular
   Proton [extracellular space] + Valyl-Valine [extracellular space] <=> Proton [cytosol] + Valyl-Valine [cytosol]
   Genes: SLC15A1 or SLC15A2

1988. Transport of TrpGlyAsp, Extracellular
   Proton [extracellular space] + Tryptophanyl-Glycyl-Aspartate [extracellular space] <=> Proton [cytosol] + Tryptophanyl-Glycyl-Aspartate [cytosol]
   Genes: SLC15A1 or SLC15A2

1989. Transport of 2-Palmitoylglycerophosphocholine
   2-Palmitoylglycerophosphocholine [cytosol] => 2-Palmitoylglycerophosphocholine [extracellular space]
   Note: Added during debugging the metabolomic data sets, to enable their uptake by kidney and flux consistency in blood circulation.

1990. Transport of 1-Gamma-Linolenoyl-Cholesterol, Cholesterol-Ester (18:3, Delta 6, 9, 12)
   1-Gamma-Linolenoyl-Cholesterol, Cholesterol-Ester (18:3, Delta 6, 9, 12) [extracellular space] => 1-Gamma-Linolenoyl-Cholesterol, Cholesterol-Ester (18:3, Delta 6, 9, 12) [cytosol]
   Note: Added during debugging the metabolomic data sets, to enable their uptake by kidney and flux consistency in blood circulation.

1991. Transport of 1-Gamma-Linolenoyl-Cholesterol, Cholesterol-Ester (18:2, Delta 9, 12)
   1-Linoleoyl-Cholesterol, Cholesterol-Ester (18:2, Delta 9, 12) [extracellular space] => 1-Linoleoyl-Cholesterol, Cholesterol-Ester (18:2, Delta 9, 12) [cytosol]
   Note: Added during debugging the metabolomic data sets, to enable their uptake by kidney and flux consistency in blood circulation.

1992. Transport of 1-Timnodnoyl-Cholesterol, Cholesterol-Ester (20:5, Delta 5, 8, 11, 14, 17)
   1-Timnodnoyl-Cholesterol, Cholesterol-Ester (20:5, Delta 5,8,11,14,17) [extracellular space] => 1-Timnodnoyl-Cholesterol, Cholesterol-Ester (20:5, Delta 5,8,11,14,17) [cytosol]
   Note: Added during debugging the metabolomic data sets, to enable their uptake by kidney and flux consistency in blood circulation.

1993. Transport of Cholesteryl Docosahexanoate, Cholesterol-Ester (22:6, Delta 4, 7, 10, 13, 16, 19)
   Cholesteryl Docosahexanoate, Cholesterol-Ester (22:6, Delta 4,7,10,13,16,19) [extracellular space] => Cholesteryl Docosahexanoate, Cholesterol-Ester (22:6, Delta 4,7,10,13,16,19) [cytosol]
   Note: Added during debugging the metabolomic data sets, to enable their uptake by kidney and flux consistency in blood circulation.

1994. Transport of 1-Docosatetraenoyglycerophosphoethanolamine (22:4, Delta 7, 10, 13, 16)
   1-Docosatetraenoyglycerophosphoethanolamine (22:4, Delta 7, 10, 13, 16) [cytosol] => 1-Docosatetraenoyglycerophosphoethanolamine (22:4, Delta 7, 10, 13, 16) [extracellular space]
   Note: Added during debugging the metabolomic data sets, to enable their uptake by kidney and flux consistency in blood circulation.

1995. Transport of Lysopc A C26:1 (Delta 5)
   Lysopc A C26:1 (Delta 5) [cytosol] => Lysopc A C26:1 (Delta 5) [extracellular space]
   Note: Added during debugging the metabolomic data sets, to enable their uptake by kidney and flux consistency in blood circulation.

1996. Transport of Lysopc A C28:1 (Delta 5)
   Lysopc A C28:1 (Delta 5) [cytosol] => Lysopc A C28:1 (Delta 5) [extracellular space]
   Note: Added during debugging the metabolomic data sets, to enable their uptake by kidney and flux consistency in blood circulation.

1997. Transport of Lysopc A C28:0
   Lysopc A C28:0 [cytosol] => Lysopc A C28:0 [extracellular space]
   Note: Added during debugging the metabolomic data sets, to enable their uptake by kidney and flux consistency in blood circulation.

1998. Transport of Hexanoate (N-C6:0), Extracellular
   Hexanoate (N-C6:0) [cytosol] <=> Hexanoate (N-C6:0) [extracellular space]
   Note: No evidence found for such reaction, added for resolving deadend

1999. Extracellular Transport of gncore  1
   GlcNac-Alpha-1,4-Core 1 [cytosol] => GlcNac-Alpha-1,4-Core 1 [extracellular space]
   Note: No evidence found for such reaction, added for resolving deadend

2000. Extracellular Transport of gncore  2
   GlcNac-Alpha-1,4-Core 2 [cytosol] <=> GlcNac-Alpha-1,4-Core 2 [extracellular space]
   Note: No evidence found for such reaction, added for resolving deadend

Subsystem: Transport, extracellular